Lla_GSM (Fxe/biomodels): Tyrosine metabolism
Organism: an organism or community that the file does not name
8 reactions.

1. unk
   NADH + 4-hydroxyphenylpyruvate <=> NAD(+) + 4-hydroxyphenyllactate  (cytoplasm)

2. unk
   0.5 O2 + 4-hydroxyphenylpyruvate => CO2 + 4-hydroxyphenylacetate  (cytoplasm)

3. araT
   L-tyrosine + indol-3-pyruvate <=> L-tryptophan + 4-hydroxyphenylpyruvate  (cytoplasm)

4. araT
   L-tyrosine + 4-methyl-2-oxopentanoate <=> L-leucine + 4-hydroxyphenylpyruvate  (cytoplasm)

5. araT
   L-tyrosine + 3-methyl-2-oxopentanoate <=> 4-hydroxyphenylpyruvate + L-isoleucine  (cytoplasm)

6. araT
   L-tyrosine + phenylpyruvate <=> L-phenylalanine + 4-hydroxyphenylpyruvate  (cytoplasm)

7. araT
   L-tyrosine + 4-methylthio 2-oxobutyrate <=> L-methionine + 4-hydroxyphenylpyruvate  (cytoplasm)

8. araT
   L-glutamate + 4-hydroxyphenylpyruvate <=> L-tyrosine + 2-oxoglutarate  (cytoplasm)